AGORA2 Staphylococcus epidermidis M0881, a genome-scale metabolic model of Staphylococcus epidermidis M0881: subsystems with one or two reactions

Polycyclic aromatic hydrocarbon degradation
1. Salicylate hydroxylase (EC 1.14.13.1)
   1-Hydroxy-2-naphthoate + 2 H+ + NADH + O2 -> 1,2-Naphthalenediol + CO2 + H2O + NAD+  (cytosol)
   Genes: B467_RS04080
2. salicylate,NADH:oxygen oxidoreductase (1-hydroxylating, decarboxylating), EC 1.14.13.1
   H+ + NADH + O2 + Salicylic acid, o-Hydroxybenzoic acid -> Catechol + CO2 + H2O + NAD+  (cytosol)
   Genes: B467_RS04080

Chlorocyclohexane and chlorobenzene degradation
1. 2-chloro-2,5-dihydro-5-oxofuran-2-acetate lyase (decyclizing)
   2-Chloro-cis,cis-muconate + H+ <-> Hydrochloric Acid + trans-4-Carboxymethylenebut-2-en-4-olide  (cytosol)
   Genes: WP_001832808.1
2. (2R)-2-chloro-2,5-dihydro-5-oxofuran-2-acetate lyase (ring-opening)
   2-Chloro-2,5-dihydro-5-oxofuran-2-acetate <-> 3-Chloro-cis,cis-muconate + H+  (cytosol)
   Genes: WP_001832808.1

Benzoate degradation
1. 4-oxalocrotonate tautomerase, EC 5.3.2.6
   2-Hydroxymuconate <-> 4-Oxalocrotonate  (cytosol)
   Genes: B467_RS08250
2. 4-carboxymuconolactone decarboxylase, EC 4.1.1.44
   2-Carboxy-2,5-dihydro-5-oxofuran-2-acetate + H+ -> 5-Oxo-4,5-dihydrofuran-2-acetate + CO2  (cytosol)
   Genes: trpC

Zeatin biosynthesis
1. 2-Isopentenyl-diphosphate:ATP delta2-isopentenyltransferase
   ATP + Dimethylallyl diphosphate + H+ <-> Isopentenyladenosine-5-triphosphate + Diphosphate  (cytosol)
   Genes: WP_002457105.1 or B467_RS00405
2. 2-Isopentenyl-diphosphate:ADP delta2-isopentenyltransferase
   ADP + Dimethylallyl diphosphate + H+ <-> Isopnetenyladenosine-5-diphosphate + Diphosphate  (cytosol)
   Genes: WP_002457105.1 or B467_RS00405

D-Arginine and D-ornithine metabolism
1. D-Arginine:2-oxoglutarate aminotransferase
   2-Oxocarboxylate + D-arginine <-> 5-Guanidino-2-oxopentanoate + D-Amino acid + H+  (cytosol)
   Genes: dat
2. D-Ornithine:2-oxoglutarate aminotransferase
   2-Oxocarboxylate + D-ornithinium(1+) <-> 5-amino-2-oxopentanoic acid + D-Amino acid + H+  (cytosol)
   Genes: dat

Toluene degradation
1. (3S)-3-Hydroxyacyl-CoA:NAD+ oxidoreductase
   (Hydroxymethylphenyl)succinyl-CoA + NAD+ <-> Benzoylsuccinyl-CoA + H+ + NADH  (cytosol)
   Genes: EQW00_RS03020 or B467_RS01995 or B467_RS03875
2. 4-Carboxymethyl-4-methylbut-2-en-1,4-olide methylmutase
   4-Methylmuconolactone <-> 3-Methylmuconolactone  (cytosol)
   Genes: WP_001831735.1

Aminobenzoate degradation
1. 4-Nitrophenyl phosphate phosphohydrolase, EC 3.1.3.1, 3.1.3.2, 3.1.3.41
   4-nitrophenyl phosphate(2-) + H2O -> H+ + phosphate + 4-Hydroxynitrobenzene, p-Nitrophenol  (cytosol)
   Genes: B467_RS02645 or uptA or EQW00_RS01715
2. Acylamide aminohydrolase, EC 3.5.1.4
   Benzamide + H2O -> benzoate + Ammonium  (cytosol)
   Genes: B467_RS05515

Plant polysaccharide degradation
1. UDP-apiose:apigenin 7-O-beta-D-glucoside 2-O-beta-D-apiofuranosyltransferase
   Apigenin 7-O-beta-D-glucoside + UDP-apiose <-> Apigenin 7-O-[beta-D-apiosyl-(1->2)-beta-D-glucoside] + H+ + UDP  (cytosol)
   Genes: B467_RS06970
2. sucrose hydrolyzing enzyme, EC 3.2.1.26
   H2O + Sucrose -> D-Fructose + D-glucose  (cytosol)
   Genes: EQW00_RS06725

N-glycan degradation
1. CMP-N-acetylneuraminate:alpha-N-acetylneuraminyl-2,3-beta-D-galactoside alpha-2,8-N-acetylneuraminyltransferase
   CMP-N-acetyl-beta-neuraminate(2-) + alpha-N-acetylneuraminosyl-(2->3)-beta-D-galactosyl-(1->4)-beta-D-glucosylceramide(1-) <-> CMP + GD3 + H+  (cytosol)
   Genes: B467_RS07540
2. CMP-N-acetylneuraminate:alpha-N-acetylneuraminyl-2,3-beta-D-galactoside alpha-2,8-N-acetylneuraminyltransferase
   alpha-N-Acetylneuraminyl-2,3-beta-D-galactosyl-R + CMP-N-acetyl-beta-neuraminate(2-) <-> alpha-N-Acetylneuraminyl-2,8-alpha-N-acetylneuraminyl-2,3-beta-D- galactosyl-R + CMP + H+  (cytosol)
   Genes: B467_RS07540

Indole alkaloid biosynthesis
1. 17-O-acetylnorajmaline:NADP+ oxidoreductase
   17-O-Acetylnorajmaline + NADP+ <-> 1,2-Dihydrovomilenine + 2 H+ + NADPH  (cytosol)
   Genes: EQW00_RS01815

Atrazine degradation
1. biuret amidohydrolase
   Biuret + H2O <-> Allophanate + Ammonium  (cytosol)
   Genes: WP_002456583.1 or def or B467_RS08970 or B467_RS09475
2. Biuret amidohydrolase
   Biuret + H2O + H+ <-> CO2 + Ammonium + Urea  (cytosol)
   Genes: WP_002456583.1 or def or B467_RS08970 or B467_RS09475

C5-branched dibasic acid metabolism
1. (3S)-citryl-CoA oxaloacetate-lyase (acetyl-CoA-forming)
   (3S)-Citryl-CoA <-> Acetyl-CoA + H+ + Oxaloacetate  (cytosol)
   Genes: B467_RS10925 or EQW00_RS10190
2. methyloxaloacetate carboxy-lyase (2-oxobutanoate-forming)
   2-Oxobutanoate + CO2 <-> H+ + Methyloxaloacetate  (cytosol)
   Genes: B467_RS11860 or WP_002469363.1

Oxidative phosphorylation
1. Cytochrome Cbb3 oxidase (Ubiquinol), EC 1.10.3.10
   4 H+ [cytosol] + 0.5 O2 [cytosol] + Ubiquinol-8 [cytosol] -> H2O [cytosol] + 4 H+ [extracellular space] + Ubiquinone-8 [cytosol]
   Genes: 1213731.3.554_10.peg or 1213731.3.555_9.peg or 1213731.3.556_11.peg or 1213731.3.557_12.peg
2. Inorganic Diphosphatase, EC 3.6.1.1
   H2O + Diphosphate -> H+ + 2 phosphate  (cytosol)
   Genes: EQW00_RS04710 or B467_RS05655

Steroid metabolism
1. 3alpha,7alpha,24-trihydroxy-5beta-cholestanoyl-CoA oxidoreductase (NAD)
   25(S)-trihydroxycoprostanoyl-CoA + NAD+ <-> 3a,7a-Dihydroxy-5b-24-oxocholestanoyl-CoA + H+ + NADH  (cytosol)
   Genes: B467_RS01995 or EQW00_RS03020 or B467_RS03875

Nicotine degradation
1. 2,3-Dimethylmalate pyruvate-lyase
   2,3-Dimethylmalate <-> Propionate + Pyruvate  (cytosol)
   Genes: menB

tRNA Charging
1. glutamyl-tRNA reductase, EC 1.2.1.70
   L-Glutamyl-tRNA(Glu) + H+ + NADPH -> L-Glutamate 1-semialdehyde + NADP+ + tRNA (Glu)  (cytosol)
   Genes: WP_002456468.1 or B467_RS06845
2. Glutamyl-tRNA synthetase, EC 6.1.1.17
   ATP + L-glutamate + tRNA (Glu) -> AMP + L-Glutamyl-tRNA(Glu) + Diphosphate  (cytosol)
   Genes: B467_RS12190

Geraniol degradation
1. geranial:NAD+ oxidoreductase
   H2O + NAD+ + trans-Citral <-> Geranic acid + 2 H+ + NADH  (cytosol)
   Genes: EQW00_RS07295 or B467_RS08110
2. 3-hydroxy-5-methylhex-4-enoyl-CoA:NAD+ oxidoreductase
   3-Hydroxy-5-methylhex-4-enoyl-CoA + NAD+ <-> 5-Methyl-3-oxo-4-hexenoyl-CoA + H+ + NADH  (cytosol)
   Genes: EQW00_RS03020 or B467_RS01995 or B467_RS03875

Arachidonic acid metabolism
1. Glutathione Peroxidase, EC 1.11.1.9
   5(S)-HPETE(1-) + 2 Reduced glutathione -> 5(S)-HETE + Oxidized glutathione + H2O  (cytosol)
   Genes: EQW00_RS07720 or EQW00_RS01785

Bile acid synthesis
1. 24-Hydroxycholesterol 7Alpha-Hydroxylase, EC 1.14.13.99
   H+ + NADPH + O2 + (24S)-24-hydroxycholesterol -> H2O + NADP+ + (24S)-7alpha,24-dihydroxycholesterol  (cytosol)
   Genes: B467_RS12035
2. Alcohol Dehydrogenase Bile Acid Biosynthesis
   NAD+ + 5beta-cholestane-3alpha,7alpha,26-triol <-> H+ + NADH + 3alpha,7alpha-dihydroxy-5beta-cholestan-26-al  (cytosol)
   Genes: B467_RS11450 or WP_001832329.1 or B467_RS10865

Ubiquinone synthesis
1. S-Adenosyl-L-Methionine:Protein-C-Terminal-S-Farnesyl-L-Cysteine O-Methyltransferase, EC 2.1.1.100
   Protein C-Terminal S-Farnesyl-L-Cysteine + S-Adenosyl-L-methionine -> Protein C-Terminal S-Farnesyl-L-Cysteine Methyl Ester + S-Adenosyl-L-homocysteine + H+  (cytosol)
   Genes: EQW00_RS06195

Biosynthesis of siderophore group nonribosomal peptides
1. isochorismatase, EC 3.3.2.1
   H2O + Isochorismate -> 2,3-Dihydro-2,3-dihydroxybenzoate + Pyruvate  (cytosol)
   Genes: EQW00_RS04715

Lipopolysaccharide biosynthesis
1. 3-deoxy-manno-octulosonate cytidylyltransferase, EC 2.7.7.38
   CTP + 3-Deoxy-D-manno-2-octulosonate -> CMP-3-deoxy-D-manno-octulosonate + Diphosphate  (cytosol)
   Genes: B467_RS08745 or EQW00_RS07940

Taurine and hypotaurine metabolism
1. 3-Sulfoalanine Carboxy-Lyase, EC 4.1.1.15, 4.1.1.29
   L-cysteate(1-) + H+ -> CO2 + Taurine  (cytosol)
   Genes: B467_RS00570
2. L-arginine:taurine amidinotransferase
   L-arginine + Taurine <-> Ornithine + Taurocyamine  (cytosol)
   Genes: B467_RS06365 or EQW00_RS05455

Histone phosphorylation
1. [Protein]-L-serine epimerase
   Protein serine <-> [Protein]-D-serine  (cytosol)
   Genes: racE or B467_RS09210
2. ATP:protein-L-histidine N(pi)-phosphotransferase
   ATP + Protein histidine -> ADP + H+ + Protein N-pros-phosphohistidine  (cytosol)
   Genes: EQW00_RS05755 or B467_RS06655

Limonene and pinene degradation
1. cis-2-Methyl-5-isopropylhexa-2,5-dienal dehydrogenase
   cis-2-Methyl-5-isopropylhexa-2,5-dienal + H2O + NAD+ <-> cis-2-Methyl-5-isopropylhexa-2,5-dienoic acid + 2 H+ + NADH  (cytosol)
   Genes: EQW00_RS07295 or B467_RS08110
2. trans-2-Methyl-5-isopropylhexa-2,5-dienal dehydrogenase
   H2O + NAD+ + trans-2-Methyl-5-isopropylhexa-2,5-dienal <-> 2 H+ + NADH + trans-2-Methyl-5-isopropylhexa-2,5-dienoic acid  (cytosol)
   Genes: EQW00_RS07295 or B467_RS08110

Primary amine metabolism
1. N-Methyl-2-oxoglutaramate methylamidohydrolase
   H2O + N-Methyl-2-oxoglutaramate <-> 2-Oxoglutarate + methylammonium  (cytosol)
   Genes: WP_001832854.1 or EQW00_RS04045

Nitrogen metabolism
1. nitric oxide dioxygenase, EC 1.14.12.17
   NADH + 2 Nitric oxide + 2 O2 -> H+ + NAD+ + 2 Nitrate  (cytosol)
   Genes: 1213731.3.227_88.peg
2. nitric oxide dioxygenase, EC 1.14.12.17
   NADPH + 2 Nitric oxide + 2 O2 -> H+ + NADP+ + 2 Nitrate  (cytosol)
   Genes: 1213731.3.227_88.peg

Cyanoamino acid metabolism
1. (Z)-phenylacetaldehyde-oxime hydro-lyase
   (Z)-Phenylacetaldehyde oxime <-> Benzyl cyanide + H2O  (cytosol)
   Genes: EQW00_RS07270 or alr or B467_RS05090 or EQW00_RS03815

Lipoate metabolism
1. RE1944, EC 2.3.1.65
   ATP + Lipoate <-> lipoyl-AMP(1-) + Diphosphate  (cytosol)
   Genes: B467_RS09765

Isoquinoline alkaloid biosynthesis
1. S-Adenosyl-L-methionine:unsaturated-phospholipid methyltransferase
   S-Adenosyl-L-methionine + Phospholipid olefinic fatty acid <-> S-Adenosyl-L-homocysteine + H+ + Phospholipid methylene fatty acid  (cytosol)
   Genes: EQW00_RS06880 or B467_RS07740

Others
1. triphosphoribosyl-dephospho-CoA synthase
   ATP + Dephospho-CoA + H+ <-> Adenine + 2-(5-triphosphoribosyl)-3-dephospho-CoA  (cytosol)
   Genes: B467_RS04915 or B467_RS09050 or upp
2. Peptide-methionine thioredoxin-disulfide S-oxidoreductase
   H2O + Peptide-L-methionine + Oxidized thioredoxin <-> Peptide-L-methionine (R)-S-oxide + Reduced thioredoxin  (cytosol)
   Genes: B467_RS07925